One subsystem of SRR9206320.asm1 (Gibbons-Lab/2021_microbiome_course_data), a genome-scale metabolic model of an organism or community that the file does not name: 6 reactions and 3 genes.
The model file names no subsystems; reactions are grouped by the subsystem or pathway that their identifiers have in BiGG, VMH, KEGG or MetaCyc, so a group may be only a fragment of its pathway.

1. 3  nucleotidase  3  AMP, EC 3.1.3.6
   3 AMP + H2O <-> Adenosine + Phosphate  (cytosol)
   Genes: k141_42_42
   Rhea 27898, 27899; KEGG R01562; MetaNetX MNXR94935

2. 3  nucleotidase  3  UMP, EC 3.1.3.6
   3 UMP + H2O <-> Phosphate + Uridine  (cytosol)
   Genes: k141_42_42
   Rhea 27890, 27891; KEGG R01877; MetaNetX MNXR94932

3. 3  nucleotidase  3  cMP, EC 3.1.3.6
   3 CMP + H2O <-> Cytidine + Phosphate  (cytosol)
   Genes: k141_42_42
   Rhea 27894, 27895; KEGG R02370; MetaNetX MNXR94934

4. 3  nucleotidase  guanosine 3  phosphate, EC 3.1.3.6
   Guanosine 3 phosphate + H2O <-> Guanosine + Phosphate  (cytosol)
   Genes: k141_42_42
   Rhea 27862, 27863; KEGG R02148; MetaNetX MNXR94936

5. Deoxycytidine kinase, EC 2.7.1.145, 2.7.1.213, 2.7.1.74
   ATP + Deoxycytidine -> ADP + DCMP + H+  (cytosol)
   Genes: k141_167_22
   Rhea 46040, 46041; KEGG R01666; MetaNetX MNXR95433

6. Phosphoribosylformylglycinamidine synthase, EC 6.3.5.3
   ATP + N2-Formyl-N1-(5-phospho-D-ribosyl)glycinamide + L-Glutamine + H2O -> ADP + 2-(Formamido)-N1-(5-phospho-D-ribosyl)acetamidine + L-Glutamate + 2 H+ + Phosphate  (cytosol)
   Genes: k141_211_16
   Rhea 17129, 17130; MetaNetX MNXR138721

Subsystem: Nucleotides and nucleic acids